blankName (saracardoso/Metabolic_Models): ROS detoxification
Organism: Homo sapiens
10 reactions and 4 genes.

- 2 H+ + 2 O2- => H2O2 + O2 in the cytosol. MAR03960 (EC 1.15.1.1), encoded by SOD3 or SOD2 or SOD1. PMID 17603022, 6240978, 7876265. Closed in the default model.
- 2 H2O2 => 2 H2O + O2 in the cytosol. MAR03980 (EC 1.11.1.6), encoded by CAT. PMID 12054464, 1657986.
- 2 H2O2 => 2 H2O + O2 in the mitochondria. MAR03982 (EC 1.11.1.6), encoded by CAT. PMID 12054464, 1657986.
- bilirubin + bilirubin-bisglucuronoside => 2 bilirubin-monoglucuronoside in the endoplasmic reticulum. MAR04767 (EC 2.4.1.95), no gene assigned. Closed in the default model.
- hydroxide => hydroxyl radical in the cytosol. MAR06608, no gene assigned. Closed in the default model.
- 2 H+ + 2 O2- => H2O2 + O2 in the extracellular. MAR08409 (EC 1.15.1.1), encoded by SOD3. Closed in the default model.
- 2 H+ + 2 O2- => H2O2 + O2 in the mitochondria. MAR08410 (EC 1.15.1.1), encoded by SOD2.
- 2 H+ + 2 O2- => H2O2 + O2 in the nucleus. MAR08413 (EC 1.15.1.1), encoded by SOD1.
- 2 H+ + 2 O2- => H2O2 + O2 in the peroxisome. MAR08415 (EC 1.15.1.1), encoded by SOD1.
- 2 H2O2 => 2 H2O + O2 in the endoplasmic reticulum. Catalase, no gene assigned.